Lactobacillus delbrueckii subsp. bulgaricus strain ND04 (Tjmoutinho/Lactobacillus): Amino sugar and nucleotide sugar metabolism
Organism: Lactobacillus delbrueckii subsp. bulgaricus
12 reactions and 10 genes.
The model file names no subsystems; reactions are grouped by the subsystem or pathway that their identifiers have in BiGG, VMH, KEGG or MetaCyc, so a group may be only a fragment of its pathway.

1. CDP-3,6-dideoxy-D-glucose 2-epimerase, EC 5.1.3.10
   CDPparatose <-> CDPtyvelose  (cytosol)
   Genes: 1585_._25_._peg_._542

2. N-Acetyl-D-glucosamine-6-phosphate amidohydrolase, EC 3.5.1.25
   H2O + N-Acetyl-D-glucosamine 6-phosphate <-> Acetate + D-Glucosamine phosphate  (cytosol)
   Genes: 1585_._25_._peg_._879

3. D-glucosamine-6-phosphate aminohydrolase (ketol isomerizing), EC 3.5.99.6
   H2O + D-Glucosamine phosphate -> NH3 + D-fructose-6-phosphate  (cytosol)
   Genes: 1585_._25_._peg_._1093

4. D-Glucosamine 1-phosphate 1,6-phosphomutase, EC 5.4.2.10
   D-Glucosamine1-phosphate <-> D-Glucosamine phosphate  (cytosol)
   Genes: 1585_._25_._peg_._451

5. UDP-N-acetylmuramate:NADP+ oxidoreductase, EC 1.1.1.158, 1.3.1.98
   NADP + UDP-MurNAc <-> NADPH + H+ + UDP-N-acetylglucosamine enolpyruvate  (cytosol)
   Genes: 1585_._25_._peg_._458

6. Phosphoenolpyruvate:UDP-N-acetyl-D-glucosamine 1-carboxyvinyl-transferase, EC 2.5.1.7
   UDP-N-acetylglucosamine + Phosphoenolpyruvate <-> Phosphate + UDP-N-acetylglucosamine enolpyruvate  (cytosol)
   Genes: 1585_._25_._peg_._733

7. Acetyl-CoA:D-glucosamine-1-phosphate N-acetyltransferase, EC 2.3.1.157
   Acetyl-CoA + D-Glucosamine1-phosphate -> CoA + H+ + N-Acetyl-D-glucosamine1-phosphate  (cytosol)
   Genes: 1585_._25_._peg_._740 and 1585_._25_._peg_._740

8. UTP:N-acetyl-alpha-D-glucosamine-1-phosphate uridylyltransferase, EC 2.7.7.23
   UTP + N-Acetyl-D-glucosamine1-phosphate <-> PPi + UDP-N-acetylglucosamine  (cytosol)
   Genes: 1585_._25_._peg_._740 and 1585_._25_._peg_._740

9. UDP-N-acetyl-D-glucosamine 2-epimerase, EC 3.2.1.183, 5.1.3.14
   H2O + UDP-N-acetylglucosamine -> UDP + N-Acetyl-D-mannosamine  (cytosol)
   Genes: 1585_._25_._peg_._542

10. UDP-N-acetyl-D-glucosamine 4-epimerase, EC 5.1.3.2, 5.1.3.7
   UDP-N-acetylglucosamine <-> UDP-N-acetyl-D-galactosamine  (cytosol)
   Genes: 1585_._25_._peg_._1404

11. UDP-N-acetyl-D-glucosamine 2-epimerase, EC 5.1.3.14
   UDP-N-acetylglucosamine <-> UDP-N-acetyl-D-mannosamine  (cytosol)
   Genes: 1585_._25_._peg_._542

12. ATP:D-galacturonate 1-phosphotransferase, EC 2.7.1.44
   ATP + D-Galacturonate <-> ADP + H+ + D-Galacturonate 1-phosphate  (cytosol)
   Genes: 1585_._25_._peg_._580 or 1585_._25_._peg_._581